A KEGG organism pathway
Organism: Fusobacterium hwasookii (Prokaryotes > Bacteria > Fusobacteriota > Fusobacterium)
Derived from the reference map by orthology, which does not show that the pathway is active here.

[Reaction sequence 1]
1. Uroporphyrinogen III => Precorrin 2. 2 S-Adenosyl-L-methionine + Uroporphyrinogen III <=> 2 S-Adenosyl-L-homocysteine + Precorrin 2 (R03194, EC 2.1.1.107). Catalysed by uroporphyrinogen III methyltransferase / synthase: RN87_09245.
2. Precorrin 2 => Sirohydrochlorin. Precorrin 2 + NAD+ <=> Sirohydrochlorin + NADH + H+ (R03947, EC 1.3.1.76). Catalysed by precorrin-2 dehydrogenase: RN87_05675.
3. Sirohydrochlorin => Cobalt-sirohydrochlorin. Sirohydrochlorin + Cobalt ion <=> Cobalt-sirohydrochlorin + 2 H+ (R05807, EC 4.99.1.3). Catalysed by sirohydrochlorin cobaltochelatase: RN87_09635.
4. Cobalt-sirohydrochlorin => Cobalt-factor III. Cobalt-sirohydrochlorin + S-Adenosyl-L-methionine <=> Cobalt-factor III + S-Adenosyl-L-homocysteine (R05808, EC 2.1.1.151). Catalysed by precorrin-2/cobalt-factor-2 C20-methyltransferase: RN87_06930.
5. Cobalt-factor III => Cobalt-precorrin 4. S-Adenosyl-L-methionine + Cobalt-factor III + Reduced acceptor <=> S-Adenosyl-L-homocysteine + Cobalt-precorrin 4 + Acceptor (R11580, EC 2.1.1.272). Catalysed by precorrin-3B C17-methyltransferase / cobalt-factor III methyltransferase: RN87_06970.
6. Cobalt-precorrin 4 => Cobalt-precorrin 5A. Cobalt-precorrin 4 + S-Adenosyl-L-methionine <=> Cobalt-precorrin 5A + S-Adenosyl-L-homocysteine (R05810, EC 2.1.1.271). Catalysed by precorrin-4/cobalt-precorrin-4 C11-methyltransferase: cbiF (RN87_06940).
7. Cobalt-precorrin 5A => Cobalt-precorrin 5B. Cobalt-precorrin 5A + H2O <=> Cobalt-precorrin 5B + Acetaldehyde (R07772, EC 3.7.1.12). Catalysed by cobalt-precorrin 5A hydrolase: RN87_06965.
8. Cobalt-precorrin 5B => Cobalt-precorrin 6. Cobalt-precorrin 5B + S-Adenosyl-L-methionine <=> Cobalt-precorrin 6 + S-Adenosyl-L-homocysteine (R07773, EC 2.1.1.195). Catalysed by cobalt-precorrin-5B (C1)-methyltransferase: RN87_06895.
9. Cobalt-precorrin 6 => Cobalt-dihydro-precorrin 6. Cobalt-precorrin 6 + NADH + H+ <=> Cobalt-dihydro-precorrin 6 + NAD+ (R05812, EC 1.3.1.106). Catalysed by precorrin-6A/cobalt-precorrin-6A reductase: RN87_06975.
10. Cobalt-dihydro-precorrin 6 => Cobalt-precorrin 7. Cobalt-dihydro-precorrin 6 + S-Adenosyl-L-methionine <=> Cobalt-precorrin 7 + S-Adenosyl-L-homocysteine + CO2 (R07774, EC 2.1.1.196). Catalysed by cobalt-precorrin-6B (C15)-methyltransferase: RN87_06910.
11. Cobalt-precorrin 7 => Cobalt-precorrin 8. Cobalt-precorrin 7 + S-Adenosyl-L-methionine <=> Cobalt-precorrin 8 + S-Adenosyl-L-homocysteine (R07775, EC 2.1.1.289). Catalysed by cobalt-precorrin-7 (C5)-methyltransferase: RN87_06900.
12. Cobalt-precorrin 8 <=> Cobyrinate (R05814, EC 5.4.99.60). Catalysed by precorrin-8X/cobalt-precorrin-8 methylmutase: cbiC (RN87_06860).
13. Cobyrinate => Cob(II)yrinate a,c diamide. Cobyrinate + 2 L-Glutamine + 2 ATP + 2 H2O <=> Cob(II)yrinate a,c diamide + 2 L-Glutamate + 2 ADP + 2 Orthophosphate (R05815, EC 6.3.5.11). Catalysed by cobyrinic acid a,c-diamide synthase: RN87_06850.

[Reaction sequence 2]
1. Cob(II)yrinate a,c diamide => Adenosyl cobyrinate a,c diamide. 2 ATP + 2 Cob(II)yrinate a,c diamide + [Reduced NADPH---hemoprotein reductase] <=> 2 Triphosphate + 2 Adenosyl cobyrinate a,c diamide + [Oxidized NADPH---hemoprotein reductase] (R12184, EC 2.5.1.17). Catalysed by cob(I)alamin adenosyltransferase: RN87_10570; cob(I)alamin adenosyltransferase: RN87_03135.
2. Adenosyl cobyrinate a,c diamide => Adenosyl cobyrinate hexaamide. Adenosyl cobyrinate a,c diamide + 4 L-Glutamine + 4 ATP + 4 H2O <=> Adenosyl cobyrinate hexaamide + 4 L-Glutamate + 4 Orthophosphate + 4 ADP (R05225, EC 6.3.5.10). Catalysed by adenosylcobyric acid synthase: RN87_01775, RN87_06830.
3. Adenosyl cobyrinate hexaamide => Adenosyl cobinamide. ATP + Adenosyl cobyrinate hexaamide + (R)-1-Aminopropan-2-ol <=> ADP + Orthophosphate + Adenosyl cobinamide (R07302, EC 6.3.1.10). Catalysed by adenosylcobinamide-phosphate synthase: RN87_06840.
4. Adenosyl cobinamide => Adenosyl cobinamide phosphate. Adenosyl cobinamide + ATP <=> Adenosyl cobinamide phosphate + ADP (R05221, EC 2.7.1.156). Catalysed by adenosylcobinamide kinase / adenosylcobinamide-phosphate guanylyltransferase: RN87_07795. Alternatively: Adenosyl cobinamide + GTP <=> Adenosyl cobinamide phosphate + GDP (R06558, EC 2.7.1.156). Catalysed by adenosylcobinamide kinase / adenosylcobinamide-phosphate guanylyltransferase: RN87_07795.
  Alternative to steps 3-4: Adenosyl cobyrinate hexaamide => Adenosyl cobinamide phosphate. Adenosyl cobyrinate hexaamide + D-1-Aminopropan-2-ol O-phosphate + ATP <=> Adenosyl cobinamide phosphate + ADP + Orthophosphate (R06529, EC 6.3.1.10). Catalysed by adenosylcobinamide-phosphate synthase: RN87_06840.
5. Adenosyl cobinamide phosphate => Adenosine-GDP-cobinamide. Adenosyl cobinamide phosphate + GTP <=> Adenosine-GDP-cobinamide + Diphosphate (R05222, EC 2.7.7.62). Catalysed by adenosylcobinamide kinase / adenosylcobinamide-phosphate guanylyltransferase: RN87_07795.
6. New starting compound: Dimethylbenzimidazole => N1-(5-Phospho-alpha-D-ribosyl)-5,6-dimethylbenzimidazole. Nicotinate D-ribonucleotide + Dimethylbenzimidazole <=> Nicotinate + N1-(5-Phospho-alpha-D-ribosyl)-5,6-dimethylbenzimidazole + H+ (R04148, EC 2.4.2.21). Catalysed by nicotinate-nucleotide--dimethylbenzimidazole phosphoribosyltransferase: RN87_07780.
7. N1-(5-Phospho-alpha-D-ribosyl)-5,6-dimethylbenzimidazole => alpha-Ribazole. N1-(5-Phospho-alpha-D-ribosyl)-5,6-dimethylbenzimidazole + H2O <=> alpha-Ribazole + Orthophosphate (R04594, EC 3.1.3.73). Catalysed by alpha-ribazole phosphatase: RN87_07785.
8. Adenosine-GDP-cobinamide + alpha-Ribazole => Cobamide coenzyme. Cobamide coenzyme + GMP <=> Adenosine-GDP-cobinamide + alpha-Ribazole (R05223, EC 2.7.8.26). Catalysed by adenosylcobinamide-GDP ribazoletransferase: RN87_07790.

[Reaction sequence 3]
1. L-Aspartate => Iminoaspartate. L-Aspartate + Oxygen <=> Iminoaspartate + Hydrogen peroxide (R00481, EC 1.4.3.16). Catalysed by L-aspartate oxidase: RN87_02200.
2. Iminoaspartate => Quinolinate. Quinolinate + 2 H2O + Orthophosphate <=> Iminoaspartate + Glycerone phosphate (R04292, EC 2.5.1.72). Catalysed by quinolinate synthase: RN87_02205.
3. Quinolinate => Nicotinate D-ribonucleotide. Nicotinate D-ribonucleotide + Diphosphate + CO2 <=> Quinolinate + 5-Phospho-alpha-D-ribose 1-diphosphate (R03348, EC 2.4.2.19). Catalysed by nicotinate-nucleotide pyrophosphorylase (carboxylating): RN87_02195.
4. Nicotinate D-ribonucleotide => Deamino-NAD+. ATP + Nicotinate D-ribonucleotide <=> Diphosphate + Deamino-NAD+ (R03005, EC 2.7.7.18). Catalysed by nicotinate-nucleotide adenylyltransferase: RN87_08860.
5. Deamino-NAD+ => NAD+. ATP + Deamino-NAD+ + Ammonia <=> AMP + Diphosphate + NAD+ (R00189, EC 6.3.1.5). Catalysed by NAD+ synthase: RN87_09305.

[Reaction sequence 4]
1. Pantothenate => D-4'-Phosphopantothenate. ATP + Pantothenate <=> ADP + D-4'-Phosphopantothenate (R03018, EC 2.7.1.33). Catalysed by type III pantothenate kinase: RN87_07075.
2. D-4'-Phosphopantothenate => (R)-4'-Phosphopantothenoyl-L-cysteine. CTP + D-4'-Phosphopantothenate + L-Cysteine <=> CMP + Diphosphate + (R)-4'-Phosphopantothenoyl-L-cysteine (R04231, EC 6.3.2.5). Catalysed by phosphopantothenoylcysteine decarboxylase / phosphopantothenate---cysteine ligase: RN87_06445.
3. (R)-4'-Phosphopantothenoyl-L-cysteine => Pantetheine 4'-phosphate. (R)-4'-Phosphopantothenoyl-L-cysteine <=> Pantetheine 4'-phosphate + CO2 (R03269, EC 4.1.1.36). Catalysed by phosphopantothenoylcysteine decarboxylase / phosphopantothenate---cysteine ligase: RN87_06445.
4. Pantetheine 4'-phosphate => Dephospho-CoA. ATP + Pantetheine 4'-phosphate <=> Diphosphate + Dephospho-CoA (R03035, EC 2.7.7.3). Catalysed by pantetheine-phosphate adenylyltransferase: RN87_11425.
5. Dephospho-CoA => CoA. ATP + Dephospho-CoA <=> ADP + CoA (R00130, EC 2.7.1.24). Catalysed by dephospho-CoA kinase: RN87_03485.

[Reaction sequence 5]
1. Pimeloyl-[acyl-carrier protein] => 8-Amino-7-oxononanoate. Pimeloyl-[acyl-carrier protein] + L-Alanine <=> 8-Amino-7-oxononanoate + Acyl-carrier protein + CO2 (R10124, EC 2.3.1.47). Catalysed by 8-amino-7-oxononanoate synthase: RN87_07505.
2. New starting compound: Pimeloyl-CoA => 8-Amino-7-oxononanoate. Pimeloyl-CoA + L-Alanine <=> 8-Amino-7-oxononanoate + CoA + CO2 (R03210, EC 2.3.1.47). Catalysed by 8-amino-7-oxononanoate synthase: RN87_07505.
3. 8-Amino-7-oxononanoate => 7,8-Diaminononanoate. S-Adenosyl-L-methionine + 8-Amino-7-oxononanoate <=> S-Adenosyl-4-methylthio-2-oxobutanoate + 7,8-Diaminononanoate (R03231, EC 2.6.1.62). Catalysed by adenosylmethionine---8-amino-7-oxononanoate aminotransferase: RN87_07895.
4. 7,8-Diaminononanoate => Dethiobiotin. ATP + 7,8-Diaminononanoate + CO2 <=> ADP + Orthophosphate + Dethiobiotin (R03182, EC 6.3.3.3). Catalysed by dethiobiotin synthetase: RN87_07890.
5. Dethiobiotin => Biotin. Dethiobiotin + Sulfur donor + 2 S-Adenosyl-L-methionine + 2 e- + 2 H+ <=> Biotin + 2 L-Methionine + 2 5'-Deoxyadenosine (R01078, EC 2.8.1.6). Catalysed by biotin synthase: RN87_07885.

[Reaction sequence 6 (genes listed for only part of it)]
1. GTP => 2,5-Diamino-6-(5-phospho-D-ribosylamino)pyrimidin-4(3H)-one. GTP + 4 H2O <=> Formate + 2,5-Diamino-6-(5-phospho-D-ribosylamino)pyrimidin-4(3H)-one + 2 Orthophosphate (R00425, EC 3.5.4.25). Catalysed by 3,4-dihydroxy 2-butanone 4-phosphate synthase / GTP cyclohydrolase II: RN87_04210.
2. 2,5-Diamino-6-(5-phospho-D-ribosylamino)pyrimidin-4(3H)-one => 5-Amino-6-(5'-phosphoribosylamino)uracil. 2,5-Diamino-6-(5-phospho-D-ribosylamino)pyrimidin-4(3H)-one + H2O <=> 5-Amino-6-(5'-phosphoribosylamino)uracil + Ammonia (R03459, EC 3.5.4.26). Catalysed by diaminohydroxyphosphoribosylaminopyrimidine deaminase / 5-amino-6-(5-phosphoribosylamino)uracil reductase: RN87_04220.
3. 5-Amino-6-(5'-phosphoribosylamino)uracil => 5-Amino-6-(5'-phospho-D-ribitylamino)uracil. 5-Amino-6-(5'-phospho-D-ribitylamino)uracil + NADP+ <=> 5-Amino-6-(5'-phosphoribosylamino)uracil + NADPH + H+ (R03458, EC 1.1.1.193). Catalysed by diaminohydroxyphosphoribosylaminopyrimidine deaminase / 5-amino-6-(5-phosphoribosylamino)uracil reductase: RN87_04220.
4. 5-Amino-6-(5'-phospho-D-ribitylamino)uracil => 5-Amino-6-(1-D-ribitylamino)uracil. Reaction R07280. No gene is listed for this step.
5. New starting compound: D-Ribulose 5-phosphate => L-3,4-Dihydroxybutan-2-one 4-phosphate. D-Ribulose 5-phosphate <=> L-3,4-Dihydroxybutan-2-one 4-phosphate + Formate (R07281, EC 4.1.99.12). Catalysed by 3,4-dihydroxy 2-butanone 4-phosphate synthase / GTP cyclohydrolase II: RN87_04210.
6. 5-Amino-6-(1-D-ribitylamino)uracil + L-3,4-Dihydroxybutan-2-one 4-phosphate => 6,7-Dimethyl-8-(D-ribityl)lumazine. 5-Amino-6-(1-D-ribitylamino)uracil + L-3,4-Dihydroxybutan-2-one 4-phosphate <=> 6,7-Dimethyl-8-(D-ribityl)lumazine + 2 H2O + Orthophosphate (R04457, EC 2.5.1.78). Catalysed by 6,7-dimethyl-8-ribityllumazine synthase: ribH (RN87_04225).
7. 6,7-Dimethyl-8-(D-ribityl)lumazine => Riboflavin. 2 6,7-Dimethyl-8-(D-ribityl)lumazine <=> Riboflavin + 5-Amino-6-(1-D-ribitylamino)uracil (R00066, EC 2.5.1.9). Catalysed by riboflavin synthase: RN87_04215.
8. Riboflavin => FMN. ATP + Riboflavin <=> ADP + FMN (R00549, EC 2.7.1.26). Catalysed by riboflavin kinase / FMN adenylyltransferase: RN87_06425.
9. FMN => FAD. ATP + FMN <=> Diphosphate + FAD (R00161, EC 2.7.7.2). Catalysed by riboflavin kinase / FMN adenylyltransferase: RN87_06425.

[Reaction sequence 7 (genes listed for only part of it)]
1. Malonyl-[acyl-carrier protein] => Malonyl-[acp] methyl ester. S-Adenosyl-L-methionine + Malonyl-[acyl-carrier protein] <=> S-Adenosyl-L-homocysteine + Malonyl-[acp] methyl ester (R09543, EC 2.1.1.197). Catalysed by malonyl-CoA O-methyltransferase: RN87_07515.
2. Malonyl-[acp] methyl ester => 3-Ketoglutaryl-[acp] methyl ester. Malonyl-[acp] methyl ester + Malonyl-[acyl-carrier protein] <=> 3-Ketoglutaryl-[acp] methyl ester + CO2 + Acyl-carrier protein (R10115, EC 2.3.1.179). Catalysed by 3-oxoacyl-[acyl-carrier-protein] synthase II: RN87_11450.
3. 3-Ketoglutaryl-[acp] methyl ester => 3-Hydroxyglutaryl-[acp] methyl ester. 3-Ketoglutaryl-[acp] methyl ester + NADPH + H+ <=> 3-Hydroxyglutaryl-[acp] methyl ester + NADP+ (R10116, EC 1.1.1.100). Catalysed by 3-oxoacyl-[acyl-carrier protein] reductase: RN87_05490.
4. 3-Hydroxyglutaryl-[acp] methyl ester => Enoylglutaryl-[acp] methyl ester. 3-Hydroxyglutaryl-[acp] methyl ester <=> Enoylglutaryl-[acp] methyl ester + H2O (R10117, EC 4.2.1.59). Catalysed by 3-hydroxyacyl-[acyl-carrier-protein] dehydratase: RN87_05970.
5. Enoylglutaryl-[acp] methyl ester => Glutaryl-[acp] methyl ester. Reaction R10118. No gene is listed for this step.
6. Glutaryl-[acp] methyl ester => 3-Ketopimeloyl-[acp] methyl ester. Glutaryl-[acp] methyl ester + Malonyl-[acyl-carrier protein] <=> 3-Ketopimeloyl-[acp] methyl ester + CO2 + Acyl-carrier protein (R10119, EC 2.3.1.179). Catalysed by 3-oxoacyl-[acyl-carrier-protein] synthase II: RN87_11450.
7. 3-Ketopimeloyl-[acp] methyl ester => 3-Hydroxypimeloyl-[acp] methyl ester. 3-Ketopimeloyl-[acp] methyl ester + NADPH + H+ <=> 3-Hydroxypimeloyl-[acp] methyl ester + NADP+ (R10120, EC 1.1.1.100). Catalysed by 3-oxoacyl-[acyl-carrier protein] reductase: RN87_05490.
8. 3-Hydroxypimeloyl-[acp] methyl ester => Enoylpimeloyl-[acp] methyl ester. 3-Hydroxypimeloyl-[acp] methyl ester <=> Enoylpimeloyl-[acp] methyl ester + H2O (R10121, EC 4.2.1.59). Catalysed by 3-hydroxyacyl-[acyl-carrier-protein] dehydratase: RN87_05970.
9. Enoylpimeloyl-[acp] methyl ester => Pimeloyl-[acyl-carrier protein] methyl ester. Reaction R10122. No gene is listed for this step.
10. Pimeloyl-[acyl-carrier protein] methyl ester => Pimeloyl-[acyl-carrier protein]. Pimeloyl-[acyl-carrier protein] methyl ester + H2O <=> Pimeloyl-[acyl-carrier protein] + Methanol (R09725, EC 3.1.1.85). Catalysed by pimeloyl-[acyl-carrier protein] methyl ester esterase: RN87_07510.

[Reaction sequence 8 (genes listed for only part of it)]
1. L-Glutamyl-tRNA(Glu) => (S)-4-Amino-5-oxopentanoate. L-Glutamyl-tRNA(Glu) + NADPH + H+ <=> (S)-4-Amino-5-oxopentanoate + tRNA(Glu) + NADP+ (R04109, EC 1.2.1.70). Catalysed by glutamyl-tRNA reductase: RN87_09260.
2. (S)-4-Amino-5-oxopentanoate => 5-Aminolevulinate. 5-Aminolevulinate <=> (S)-4-Amino-5-oxopentanoate (R02272, EC 5.4.3.8). Catalysed by glutamate-1-semialdehyde 2,1-aminomutase: RN87_05680.
3. 5-Aminolevulinate => Porphobilinogen. 2 5-Aminolevulinate <=> Porphobilinogen + 2 H2O (R00036, EC 4.2.1.24). Catalysed by porphobilinogen synthase: RN87_05340.
4. Porphobilinogen => Hydroxymethylbilane. 4 Porphobilinogen + H2O <=> Hydroxymethylbilane + 4 Ammonia (R00084, EC 2.5.1.61). Catalysed by hydroxymethylbilane synthase: RN87_09255.
5. Hydroxymethylbilane => Uroporphyrinogen III. Hydroxymethylbilane <=> Uroporphyrinogen III + H2O (R03165, EC 4.2.1.75). Catalysed by uroporphyrinogen III methyltransferase / synthase: RN87_09245.
6. Uroporphyrinogen III => Precorrin 2. Reaction R03194 (RN87_09245), as in step 1 of reaction sequence 1.
7. Precorrin 2 => Sirohydrochlorin. Reaction R03947 (RN87_05675), as in step 2 of reaction sequence 1.
8. Sirohydrochlorin => Siroheme. Reaction R02864. No gene is listed for this step.

[Reaction sequence 9 (genes listed for only part of it)]
1. Uroporphyrinogen III => Precorrin 2. Reaction R03194 (RN87_09245), as in step 1 of reaction sequence 1.
2. Precorrin 2 => Precorrin 3A. S-Adenosyl-L-methionine + Precorrin 2 <=> S-Adenosyl-L-homocysteine + Precorrin 3A + H+ (R03948, EC 2.1.1.130). Catalysed by precorrin-2/cobalt-factor-2 C20-methyltransferase: RN87_06930.
3. Precorrin 3A => Precorrin 3B. Reaction R05217. No gene is listed for this step.
4. Precorrin 3B => Precorrin 4. S-Adenosyl-L-methionine + Precorrin 3B <=> S-Adenosyl-L-homocysteine + Precorrin 4 (R05180, EC 2.1.1.131). Catalysed by precorrin-3B C17-methyltransferase / cobalt-factor III methyltransferase: RN87_06970.
5. Precorrin 4 => Precorrin 5. S-Adenosyl-L-methionine + Precorrin 4 <=> S-Adenosyl-L-homocysteine + Precorrin 5 (R05181, EC 2.1.1.133). Catalysed by precorrin-4/cobalt-precorrin-4 C11-methyltransferase: cbiF.
6. Precorrin 5 => Precorrin 6X. Reaction R05219. No gene is listed for this step.
7. Precorrin 6X => Precorrin 6Y. Precorrin 6Y + NADP+ <=> Precorrin 6X + NADPH + H+ (R05150, EC 1.3.1.54). Catalysed by precorrin-6A/cobalt-precorrin-6A reductase: RN87_06975.
8. Precorrin 6Y => Precorrin 8X. Reaction R05149. No gene is listed for this step.
9. Precorrin 8X <=> Hydrogenobyrinate (R05177, EC 5.4.99.61). Catalysed by precorrin-8X/cobalt-precorrin-8 methylmutase: cbiC.
10. Hydrogenobyrinate => Hydrogenobyrinate a,c diamide. Hydrogenobyrinate + 2 L-Glutamine + 2 ATP + 2 H2O <=> Hydrogenobyrinate a,c diamide + 2 Orthophosphate + 2 L-Glutamate + 2 ADP (R05224, EC 6.3.5.9). Catalysed by cobyrinic acid a,c-diamide synthase: RN87_06850.
11. Hydrogenobyrinate a,c diamide => Cob(II)yrinate a,c diamide. Reaction R05227. No gene is listed for this step.

[Reaction sequence 10 (genes listed for only part of it)]
1. Sulfur-carrier protein => Adenylyl-[sulfur-carrier protein]. Sulfur-carrier protein + ATP <=> Adenylyl-[sulfur-carrier protein] + Diphosphate (R07459, EC 2.7.7.73). Catalysed by sulfur carrier protein ThiS adenylyltransferase: RN87_01275.
2. Adenylyl-[sulfur-carrier protein] => Thiocarboxy-[sulfur-carrier protein]. Reaction R07461. No gene is listed for this step.
3. New starting compound: L-Tyrosine => Iminoglycine. L-Tyrosine + S-Adenosyl-L-methionine + Reduced acceptor <=> Iminoglycine + 4-Cresol + 5'-Deoxyadenosine + L-Methionine + Acceptor (R10246, EC 4.1.99.19). Catalysed by 2-iminoacetate synthase: RN87_01265.
4. 1-Deoxy-D-xylulose 5-phosphate + Iminoglycine + Thiocarboxy-[sulfur-carrier protein] => 2-[(2R,5Z)-2-Carboxy-4-methylthiazol-5(2H)-ylidene]ethyl phosphate. 1-Deoxy-D-xylulose 5-phosphate + Iminoglycine + Thiocarboxy-[sulfur-carrier protein] <=> 2-[(2R,5Z)-2-Carboxy-4-methylthiazol-5(2H)-ylidene]ethyl phosphate + Sulfur-carrier protein + 2 H2O (R10247, EC 2.8.1.10). Catalysed by thiazole synthase: RN87_01270.
5. 2-[(2R,5Z)-2-Carboxy-4-methylthiazol-5(2H)-ylidene]ethyl phosphate => 2-(2-Carboxy-4-methylthiazol-5-yl)ethyl phosphate. Reaction R09977. No gene is listed for this step.
6. New starting compound: Aminoimidazole ribotide => 4-Amino-2-methyl-5-(phosphooxymethyl)pyrimidine. Aminoimidazole ribotide + S-Adenosyl-L-methionine <=> 4-Amino-2-methyl-5-(phosphooxymethyl)pyrimidine + 5'-Deoxyadenosine + L-Methionine + Formate + CO (R03472, EC 4.1.99.17). Catalysed by phosphomethylpyrimidine synthase: RN87_01285.
7. 4-Amino-2-methyl-5-(phosphooxymethyl)pyrimidine => 4-Amino-5-hydroxymethyl-2-methylpyrimidine diphosphate. ATP + 4-Amino-2-methyl-5-(phosphooxymethyl)pyrimidine <=> ADP + 4-Amino-5-hydroxymethyl-2-methylpyrimidine diphosphate (R04509, EC 2.7.4.7). Catalysed by hydroxymethylpyrimidine/phosphomethylpyrimidine kinase: RN87_01295.
8. 4-Amino-5-hydroxymethyl-2-methylpyrimidine diphosphate + 2-(2-Carboxy-4-methylthiazol-5-yl)ethyl phosphate => Thiamin monophosphate. 4-Amino-5-hydroxymethyl-2-methylpyrimidine diphosphate + 2-(2-Carboxy-4-methylthiazol-5-yl)ethyl phosphate <=> Thiamin monophosphate + Diphosphate + CO2 (R10712, EC 2.5.1.3). Catalysed by thiamine-phosphate pyrophosphorylase: RN87_01260, RN87_01290.
9. Thiamin monophosphate => Thiamin diphosphate. Reaction R00617. No gene is listed for this step.

[Reaction sequence 11]
1. L-Glutamine => Carbamoyl phosphate. 2 ATP + L-Glutamine + HCO3- + H2O <=> 2 ADP + Orthophosphate + L-Glutamate + Carbamoyl phosphate (R00575, EC 6.3.5.5). Catalysed by carbamoyl-phosphate synthase large subunit: RN87_05160; carbamoyl-phosphate synthase small subunit: RN87_05155.
2. Carbamoyl phosphate => N-Carbamoyl-L-aspartate. Carbamoyl phosphate + L-Aspartate <=> Orthophosphate + N-Carbamoyl-L-aspartate (R01397, EC 2.1.3.2). Catalysed by aspartate carbamoyltransferase catalytic subunit: RN87_05145.
3. N-Carbamoyl-L-aspartate => (S)-Dihydroorotate. (S)-Dihydroorotate + H2O <=> N-Carbamoyl-L-aspartate (R01993, EC 3.5.2.3). Catalysed by dihydroorotase: RN87_05150.
4. (S)-Dihydroorotate => Orotate. (S)-Dihydroorotate + NAD+ <=> Orotate + H+ + NADH (R01869, EC 1.3.1.14). Catalysed by dihydroorotate dehydrogenase electron transfer subunit: RN87_05165; dihydroorotate dehydrogenase (NAD+) catalytic subunit: RN87_05170.
5. Orotate + 5-Phospho-alpha-D-ribose 1-diphosphate => Orotidine 5'-phosphate. Orotidine 5'-phosphate + Diphosphate <=> Orotate + 5-Phospho-alpha-D-ribose 1-diphosphate (R01870, EC 2.4.2.10). Catalysed by orotate phosphoribosyltransferase: RN87_05205.
6. Orotidine 5'-phosphate => UMP. Orotidine 5'-phosphate <=> UMP + CO2 (R00965, EC 4.1.1.23). Catalysed by orotidine-5'-phosphate decarboxylase: RN87_05195.

[Reaction sequence 12 (genes listed for only part of it)]
1. IMP => N6-(1,2-Dicarboxyethyl)-AMP. GTP + IMP + L-Aspartate <=> GDP + Orthophosphate + N6-(1,2-Dicarboxyethyl)-AMP (R01135, EC 6.3.4.4). Catalysed by adenylosuccinate synthase: RN87_00565.
2. N6-(1,2-Dicarboxyethyl)-AMP => AMP. N6-(1,2-Dicarboxyethyl)-AMP <=> Fumarate + AMP (R01083, EC 4.3.2.2). Catalysed by adenylosuccinate lyase: RN87_09925.
3. AMP => ADP. ATP + AMP <=> 2 ADP (R00127, EC 2.7.4.3). Catalysed by adenylate kinase: RN87_10550.
4. ADP => ATP. Reaction R00331. No gene is listed for this step.

[Reaction sequence 13 (genes listed for only part of it)]
1. Tetrahydrofolate => 5,10-Methylenetetrahydrofolate. Reaction R00945. No gene is listed for this step.
2. 5,10-Methylenetetrahydrofolate <=> 5,10-Methenyltetrahydrofolate. 5,10-Methylenetetrahydrofolate + NADP+ <=> 5,10-Methenyltetrahydrofolate + NADPH (R01220, EC 1.5.1.5). Catalysed by methylenetetrahydrofolate dehydrogenase (NADP+) / methenyltetrahydrofolate cyclohydrolase: RN87_04265.
3. 5,10-Methenyltetrahydrofolate <=> 10-Formyltetrahydrofolate. 5,10-Methenyltetrahydrofolate + H2O <=> 10-Formyltetrahydrofolate + H+ (R01655, EC 3.5.4.9). Catalysed by methylenetetrahydrofolate dehydrogenase (NADP+) / methenyltetrahydrofolate cyclohydrolase: RN87_04265; methenyltetrahydrofolate cyclohydrolase: RN87_06625.
4. 10-Formyltetrahydrofolate => Tetrahydrofolate. Tetrahydrofolate + Formate + ATP <=> ADP + Orthophosphate + 10-Formyltetrahydrofolate (R00943, EC 6.3.4.3). Catalysed by formate--tetrahydrofolate ligase: RN87_01830.

[Further reactions]
  L-Glutamate => L-Glutamyl-tRNA(Glu). tRNA(Glu) + L-Glutamate + ATP <=> L-Glutamyl-tRNA(Glu) + Diphosphate + AMP (R05578, EC 6.1.1.17). Catalysed by glutamyl-tRNA synthetase: RN87_05080.
  7,8-Dihydroneopterin => 6-(Hydroxymethyl)-7,8-dihydropterin. 7,8-Dihydroneopterin <=> Glycolaldehyde + 6-(Hydroxymethyl)-7,8-dihydropterin (R03504, EC 4.1.2.25). Catalysed by dihydroneopterin aldolase / 2-amino-4-hydroxy-6-hydroxymethyldihydropteridine diphosphokinase: RN87_01605.
  6-(Hydroxymethyl)-7,8-dihydropterin => Dihydropteroate. 6-(Hydroxymethyl)-7,8-dihydropterin + 4-Aminobenzoate <=> Dihydropteroate + H2O (R03066, EC 2.5.1.15). Catalysed by dihydropteroate synthase: RN87_01600.
  6-Hydroxymethyl-7,8-dihydropterin diphosphate => Dihydropteroate. 6-Hydroxymethyl-7,8-dihydropterin diphosphate + 4-Aminobenzoate <=> Diphosphate + Dihydropteroate (R03067, EC 2.5.1.15). Catalysed by dihydropteroate synthase: RN87_01600.
  Dihydropteroate => Dihydrofolate. ATP + Dihydropteroate + L-Glutamate <=> ADP + Orthophosphate + Dihydrofolate (R02237, EC 6.3.2.12, 6.3.2.17). Catalysed by dihydrofolate synthase / folylpolyglutamate synthase: RN87_08010.
  Dihydrofolate <=> Tetrahydrofolate. Tetrahydrofolate + NAD+ <=> Dihydrofolate + NADH + H+ (R00936, EC 1.5.1.3). Catalysed by dihydrofolate reductase: RN87_10960.
  Dihydrofolate <=> Tetrahydrofolate. Tetrahydrofolate + NADP+ <=> Dihydrofolate + NADPH + H+ (R00939, EC 1.5.1.3). Catalysed by dihydrofolate reductase: RN87_10960.
  D-Glucose 1-phosphate => UDP-glucose. UTP + D-Glucose 1-phosphate <=> Diphosphate + UDP-glucose (R00289, EC 2.7.7.9). Catalysed by UTP--glucose-1-phosphate uridylyltransferase: RN87_09650.
  Thiamine => Thiamin diphosphate. ATP + Thiamine <=> AMP + Thiamin diphosphate (R00619, EC 2.7.6.2). Catalysed by thiamine pyrophosphokinase: RN87_07660.
  L-Valine <=> 3-Methyl-2-oxobutanoic acid. L-Valine + 2-Oxoglutarate <=> 3-Methyl-2-oxobutanoic acid + L-Glutamate (R01214, EC 2.6.1.42). Catalysed by branched-chain amino acid aminotransferase: RN87_09830.
  3-Aminopropanal => beta-Alanine. 3-Aminopropanal + NAD+ + H2O <=> beta-Alanine + NADH + H+ (R00904, EC 1.2.1.3). Catalysed by aldehyde dehydrogenase (NAD+): RN87_05310.
  8-Amino-7-(carboxyamino)nonanoate => Dethiobiotin. 8-Amino-7-(carboxyamino)nonanoate + ATP <=> Dethiobiotin + ADP + Orthophosphate (R12934, EC 6.3.3.3). Catalysed by dethiobiotin synthetase: RN87_07890.
  UMP <=> UDP. ATP + UMP <=> ADP + UDP (R00158, EC 2.7.4.22). Catalysed by uridylate kinase: pyrH (RN87_00665).
  D-Ribose 5-phosphate + D-Glyceraldehyde 3-phosphate + L-Glutamine => Pyridoxal phosphate. D-Ribose 5-phosphate + D-Glyceraldehyde 3-phosphate + L-Glutamine <=> Pyridoxal phosphate + L-Glutamate + 3 H2O + Orthophosphate (R10089, EC 4.3.3.6). Catalysed by pyridoxal 5'-phosphate synthase pdxS subunit: RN87_04475.
  Chorismate => 4-Amino-4-deoxychorismate. Chorismate + L-Glutamine <=> 4-Amino-4-deoxychorismate + L-Glutamate (R01716, EC 2.6.1.85). Catalysed by para-aminobenzoate synthetase component II: RN87_01205; para-aminobenzoate synthetase component I: RN87_01200.
  4-Amino-4-deoxychorismate => 4-Aminobenzoate. 4-Amino-4-deoxychorismate <=> 4-Aminobenzoate + Pyruvate (R05553, EC 4.1.3.38). Catalysed by 4-amino-4-deoxychorismate lyase: RN87_01195.
  GTP => 7,8-Dihydroneopterin 3'-triphosphate. GTP + H2O <=> 7,8-Dihydroneopterin 3'-triphosphate + Formate (R00424, EC 3.5.4.16). Catalysed by GTP cyclohydrolase IA: RN87_01610; GTP cyclohydrolase I: RN87_10640.
  4-Methyl-5-(2-phosphooxyethyl)thiazole + 4-Amino-5-hydroxymethyl-2-methylpyrimidine diphosphate => Thiamin monophosphate. 4-Amino-5-hydroxymethyl-2-methylpyrimidine diphosphate + 4-Methyl-5-(2-phosphooxyethyl)thiazole <=> Diphosphate + Thiamin monophosphate (R03223, EC 2.5.1.3). Catalysed by thiamine-phosphate pyrophosphorylase: RN87_01260, RN87_01290.
  NAD+ => NADP+. ATP + NAD+ <=> ADP + NADP+ (R00104, EC 2.7.1.23). Catalysed by NAD+ kinase: RN87_10825.
  Dihydrofolate <=> Folate. Dihydrofolate + NAD+ <=> Folate + NADH + H+ (R02235, EC 1.5.1.3). Catalysed by dihydrofolate reductase: RN87_10960.
  Folate => Tetrahydrofolate. Tetrahydrofolate + 2 NAD+ <=> Folate + 2 NADH + 2 H+ (R00937, EC 1.5.1.3). Catalysed by dihydrofolate reductase: RN87_10960.
  Tetrahydrofolate <=> THF-L-glutamate. ATP + Tetrahydrofolate + L-Glutamate <=> ADP + Orthophosphate + THF-L-glutamate (R00942, EC 6.3.2.17). Catalysed by dihydrofolate synthase / folylpolyglutamate synthase: RN87_08010.
  Folate => Tetrahydrofolate. Tetrahydrofolate + 2 NADP+ <=> Folate + 2 NADPH + 2 H+ (R00940, EC 1.5.1.3). Catalysed by dihydrofolate reductase: RN87_10960.
  Dihydrofolate <=> Folate. Dihydrofolate + NADP+ <=> Folate + NADPH + H+ (R02236, EC 1.5.1.3). Catalysed by dihydrofolate reductase: RN87_10960.
  4-Amino-5-hydroxymethyl-2-methylpyrimidine => 4-Amino-2-methyl-5-(phosphooxymethyl)pyrimidine. ATP + 4-Amino-5-hydroxymethyl-2-methylpyrimidine <=> ADP + 4-Amino-2-methyl-5-(phosphooxymethyl)pyrimidine (R03471, EC 2.7.1.49). Catalysed by hydroxymethylpyrimidine/phosphomethylpyrimidine kinase: RN87_01295.
  L-Methionine => S-Adenosyl-L-methionine. Orthophosphate + Diphosphate + S-Adenosyl-L-methionine <=> ATP + L-Methionine + H2O (R00177, EC 2.5.1.6). Catalysed by S-adenosylmethionine synthetase: RN87_09840.
  Nicotinate => Nicotinate D-ribonucleotide. Nicotinate D-ribonucleotide + Diphosphate + ADP + Orthophosphate <=> Nicotinate + 5-Phospho-alpha-D-ribose 1-diphosphate + ATP + H2O + H+ (R01724, EC 6.3.4.21). Catalysed by nicotinate phosphoribosyltransferase: RN87_09795.
  Cob(I)alamin => Cobamide coenzyme. ATP + Cob(I)alamin <=> Triphosphate + Cobamide coenzyme (R01492, EC 2.5.1.154, 2.5.1.17). Catalysed by cob(I)alamin adenosyltransferase: RN87_10570; ethanolamine utilization cobalamin adenosyltransferase: RN87_01540; cob(I)alamin adenosyltransferase: RN87_03135.
  L-Cysteine => [Enzyme]-S-sulfanylcysteine. [Enzyme]-cysteine + L-Cysteine <=> [Enzyme]-S-sulfanylcysteine + L-Alanine (R07460, EC 2.8.1.7). Catalysed by cysteine desulfurase: RN87_01745.
  7,8-Dihydrobiopterin => Tetrahydrobiopterin. Tetrahydrobiopterin + NADP+ <=> 7,8-Dihydrobiopterin + NADPH + H+ (R11765, EC 1.5.1.3). Catalysed by dihydrofolate reductase: RN87_10960.
  THF-polyglutamate <=> THF-polyglutamate. ATP + THF-polyglutamate(n) + L-Glutamate <=> ADP + Orthophosphate + THF-polyglutamate(n+1) (R04241, EC 6.3.2.17). Catalysed by dihydrofolate synthase / folylpolyglutamate synthase: RN87_08010.

This pathway is Biosynthesis of cofactors - Fusobacterium hwasookii.
KEGG pathway fhw01240
Class: Pathway map

[Modules complete in this genome]
  NAD biosynthesis, aspartate => quinolinate => NAD (M00115)
  Coenzyme A biosynthesis, pantothenate => CoA (M00120)
  Cobalamin biosynthesis, cobyrinate a,c-diamide => cobalamin (M00122)
  Biotin biosynthesis, pimeloyl-ACP/CoA => biotin (M00123)
  Cobalamin biosynthesis, anaerobic, uroporphyrinogen III => sirohydrochlorin => cobyrinate a,c-diamide (M00924)
